One subsystem of test_model (kaist-sbml/gem), a genome-scale metabolic model of Salmonella enterica subsp. enterica serovar Typhimurium str. LT2: 10 reactions and 12 genes.

- L-Alanine <=> D-Alanine in the cytoplasm. alanine racemase (EC 5.1.1.1), encoded by alr or dadX.
- H2O + D-Alanine + Flavin-adenine-dinucleotide-oxidized => Ammonium + Pyruvate + Flavin-adenine-dinucleotide-reduced in the cytoplasm. D Amino acid dehydrogenase (EC 1.4.99.1), encoded by dadA.
- L-Alanine + 2-Oxoglutarate <=> L-Glutamate + Pyruvate in the cytoplasm. L alanine transaminase (EC 2.6.1.2), no gene assigned.
- L-Aspartate + 2-Oxoglutarate <=> L-Glutamate + Oxaloacetate in the cytoplasm. aspartate transaminase (EC 2.6.1.1), encoded by aspC.
- H2O + L-Asparagine => Ammonium + L-Aspartate in the periplasm. L asparaginase (EC 3.5.1.1, 3.5.1.38, 3.5.5.4), encoded by ansB.
- 3-Methyl-2-oxobutanoate + L-Alanine => Pyruvate + L-Valine in the cytoplasm. Valine pyruvate aminotransferase, encoded by avtA.
- H2O + L-Asparagine => Ammonium + L-Aspartate in the cytoplasm. L asparaginase (EC 3.5.1.1, 3.5.1.38, 3.5.5.4), encoded by ansA or ybiK or STM3598.
- H2O + ATP + L-Glutamine + L-Aspartate => Diphosphate + L-Asparagine + L-Glutamate + H + AMP in the cytoplasm. asparagine synthase glutamine hydrolysing (EC 6.3.5.4), encoded by asnB.
- L-Aspartate + Ammonium + ATP => Diphosphate + H + L-Asparagine + AMP in the cytoplasm. asparagine synthetase (EC 6.3.1.1, 6.3.5.4), encoded by asnA.
- L-Aspartate => Fumarate + Ammonium in the cytoplasm. L aspartase (EC 4.3.1.1), encoded by aspA.

Subsystem: Alanine and Aspartate Metabolism